Mada85 (Talon-Jost/SynCom): brassinolide biosynthesis I
Organism: an organism or community that the file does not name
18 reactions and 1 gene.

reaction | equation | compartment | EC | gene rule | PMID
rxn01337_c0: 3beta-Hydroxyandrost-5-en-17-one:NAD+ 3-oxidoreductase/delta5-delta-4 isomerase | NAD + DHA <=> H+ + NADH + Androstenedione | cytosol | 5.3.3.1 | gnl_DSMZ_unitig_0_quiver_consensus_137215_135776 | -
rxn01339_c0: 3beta-Hydroxyandrost-5-en-17-one:NADP+ 3-oxidoreductase | NADP + DHA <=> H+ + NADPH + Androstenedione | cytosol | 5.3.3.1 | gnl_DSMZ_unitig_0_quiver_consensus_137215_135776 | -
rxn01586_c0: Pregnenolone:NAD+ 3-oxidoreductase | NAD + Pregnenolone <=> H+ + NADH + Progesterone | cytosol | 5.3.3.1 | gnl_DSMZ_unitig_0_quiver_consensus_137215_135776 | -
rxn01587_c0: Pregnenolone:NADP+ 3-oxidoreductase | NADP + Pregnenolone <=> H+ + NADPH + Progesterone | cytosol | 5.3.3.1 | gnl_DSMZ_unitig_0_quiver_consensus_137215_135776 | -
rxn01809_c0: Testosterone delta5-delat4-isomerase | H+ + NADH + Testosterone <=> NAD + Androstenediol | cytosol | 5.3.3.1 | gnl_DSMZ_unitig_0_quiver_consensus_137215_135776 | -
rxn01810_c0: Testosterone delta5-delat4-isomerase | H+ + NADPH + Testosterone <=> NADP + Androstenediol | cytosol | 5.3.3.1 | gnl_DSMZ_unitig_0_quiver_consensus_137215_135776 | -
rxn01914_c0: 3-Oxo-delta5-steroid delta5-delat4-isomerase | 3-Oxo-delta5-steroid <=> 3-Oxo-delta4-steroid | cytosol | 5.3.3.1 | gnl_DSMZ_unitig_0_quiver_consensus_137215_135776 | -
rxn02038_c0: Cortisol delta5-delat4-isomerase | H+ + NADH + Cortisol <=> NAD + 11beta,17alpha,21-Trihydroxypregnenolone | cytosol | 5.3.3.1 | gnl_DSMZ_unitig_0_quiver_consensus_137215_135776 | -
rxn02040_c0: Cortisol delta5-delat4-isomerase | H+ + NADPH + Cortisol <=> NADP + 11beta,17alpha,21-Trihydroxypregnenolone | cytosol | 5.3.3.1 | gnl_DSMZ_unitig_0_quiver_consensus_137215_135776 | -
rxn02385_c0: 17alpha-Hydroxypregnenolone:NAD+ 3-oxidoreductase | NAD + 17alpha-Hydroxypregnenolone <=> H+ + NADH + 17alpha-Hydroxyprogesterone | cytosol | 5.3.3.1 | gnl_DSMZ_unitig_0_quiver_consensus_137215_135776 | -
rxn02386_c0: 17alpha-Hydroxypregnenolone:NADP+ 3-oxidoreductase | NADP + 17alpha-Hydroxypregnenolone <=> H+ + NADPH + 17alpha-Hydroxyprogesterone | cytosol | 5.3.3.1 | gnl_DSMZ_unitig_0_quiver_consensus_137215_135776 | -
rxn02905_c0: 21-Hydroxypregnenolone:NAD+ 3-oxidoreductase | NAD + 21-Hydroxypregnenolone <=> H+ + NADH + DOC | cytosol | 5.3.3.1 | gnl_DSMZ_unitig_0_quiver_consensus_137215_135776 | -
rxn02906_c0: 21-Hydroxypregnenolone:NADP+ 3-oxidoreductase | NADP + 21-Hydroxypregnenolone <=> H+ + NADPH + DOC | cytosol | 5.3.3.1 | gnl_DSMZ_unitig_0_quiver_consensus_137215_135776 | -
rxn03198_c0: 16alpha-Hydroxyandrost-4-ene-3,17-dione delta5-delat4-isomerase | H+ + NADH + 4-Androsten-16alpha-ol-3,17-dione <=> NAD + 16alpha-Hydroxydehydroepiandrosterone | cytosol | 5.3.3.1 | gnl_DSMZ_unitig_0_quiver_consensus_137215_135776 | -
rxn03199_c0: 16alpha-Hydroxyandrost-4-ene-3,17-dione delta5-delat4-isomerase | H+ + NADPH + 4-Androsten-16alpha-ol-3,17-dione <=> NADP + 16alpha-Hydroxydehydroepiandrosterone | cytosol | 5.3.3.1 | gnl_DSMZ_unitig_0_quiver_consensus_137215_135776 | -
rxn03317_c0: 11-Deoxycortisol delta5-delat4-isomerase | H+ + NADH + Cortodoxone <=> NAD + 17alpha,21-Dihydroxypregnenolone | cytosol | 5.3.3.1 | gnl_DSMZ_unitig_0_quiver_consensus_137215_135776 | -
rxn03319_c0: 11-Deoxycortisol delta5-delat4-isomerase | H+ + NADPH + Cortodoxone <=> NADP + 17alpha,21-Dihydroxypregnenolone | cytosol | 5.3.3.1 | gnl_DSMZ_unitig_0_quiver_consensus_137215_135776 | -
rxn07271_c0: Delta5-3-ketosteroid isomerase | Campesterol <=> Campest-4-en-3beta-ol | cytosol | 5.3.3.1 | gnl_DSMZ_unitig_0_quiver_consensus_137215_135776 | -